28188.12 (emmamglass/ProbioticsAndWomensHealth): Valine, leucine and isoleucine biosynthesis
Organism: Capnocytophaga canimorsus
10 reactions and 6 genes.
The model file names no subsystems; reactions are grouped by the subsystem or pathway that their identifiers have in BiGG, VMH, KEGG or MetaCyc, so a group may be only a fragment of its pathway.
Identifiers like capq:CGC52_01305 are KEGG genes, often of other species, which seem to stand in for this genome's matching genes.

1. (R)-2,3-Dihydroxy-3-methylbutanoate:NADP+ oxidoreductase (rxn31783_c), EC 1.1.1.86
   NADP + 2,3-Dihydroxy-isovalerate <=> NADPH + H+ + 2-Oxo-3-hydroxyisovalerate  (cytosol)
   Genes: capq:CGC52_01305

2. (S)-2-Acetolactate methylmutase (rxn32500_c), EC 1.1.1.86, 5.4.99.3
   (2S)-2-hydroxy-2-methyl-3-oxobutanoate <=> 2-Oxo-3-hydroxyisovalerate  (cytosol)
   Genes: capq:CGC52_01305

3. (R)-2,3-Dihydroxy-3-methylpentanoate:NADP+ oxidoreductase (rxn31982_c), EC 1.1.1.86
   2,3-Dihydroxy-3-methylvalerate + NADP <=> NADPH + H+ + (R)-3-Hydroxy-3-methyl-2-oxopentanoate  (cytosol)
   Genes: capq:CGC52_01305

4. (S)-2-Aceto-2-hydroxybutanoate:NADP+ oxidoreductase (isomerizing) (rxn32798_c), EC 1.1.1.86, 5.4.99.3
   2-Aceto-2-hydroxybutanoate <=> (R)-3-Hydroxy-3-methyl-2-oxopentanoate  (cytosol)
   Genes: capq:CGC52_01305

5. Dihydroxy-Acid Dehydratase (rxn27818_c), EC 4.2.1.9
   2,3-Dihydroxy-3-methylvalerate => H2O + 3MOP  (cytosol)
   Genes: capq:CGC52_01325

6. Acetolactate Synthase (rxn27667_c), EC 2.2.1.6
   Pyruvate + H+ + 2-Oxobutyrate <=> CO2 + 2-Aceto-2-hydroxybutanoate  (cytosol)
   Genes: capq:CGC52_01310 or capq:CGC52_01315 or rub:GBA63_11955

7. (S)-2-acetolactate pyruvate-lyase (carboxylating) (rxn30334_c), EC 2.2.1.6, 4.1.3.18
   2 Pyruvate + H+ => CO2 + (2S)-2-hydroxy-2-methyl-3-oxobutanoate  (cytosol)
   Genes: capq:CGC52_01310 or capq:CGC52_01315 or rub:GBA63_11955

8. (R)-2,3-Dihydroxy-3-methylbutanoate:NADP+ oxidoreductase (isomerizing) (rxn35351_c), EC 1.1.1.86
   (2S)-2-hydroxy-2-methyl-3-oxobutanoate + NADPH + H+ <=> (2R)-2,3-dihydroxy-3-methylbutanoate + NADP  (cytosol)
   Genes: capq:CGC52_01305

9. (R)-2,3-Dihydroxy-3-methylbutanoate hydro-lyase (rxn35527_c), EC 4.2.1.9
   (2R)-2,3-dihydroxy-3-methylbutanoate => H2O + 3-Methyl-2-oxobutanoate  (cytosol)
   Genes: capq:CGC52_01325

10. 2-Isopropylmalate Synthase (rxn30151_c), EC 2.3.3.13, 4.1.3.12
   H2O + Acetyl-CoA + 3-Methyl-2-oxobutanoate => 2-Isopropylmalate + CoA + H+  (cytosol)
   Genes: bpb:bpr_I2255